# Cardiolipin Biosynthesis CL(22:5(7Z,10Z,13Z,16Z,19Z)/18:2(9Z,12Z)/22:5(7Z,10Z,13Z,16Z,19Z)/22:6(4Z,7Z,10Z,13Z,16Z,19Z)) (SMP0072526, PW073542)

Organism: Mus musculus
Category: Metabolic

## Summary
Cardiolipin (CL) is an important component of the inner mitochondrial membrane where it constitutes about 20% of the total lipid composition. It is essential for the optimal function of numerous enzymes that are involved in mitochondrial energy metabolism (Wikipedia). Cardiolipin biosynthesis occurs mainly in the mitochondria, but there also exists an alternative synthesis route for CDP-diacylglycerol that takes place in the endoplasmic reticulum. This second route may supplement this pathway. All membrane-localized enzymes are coloured dark green in the image. First, dihydroxyacetone phosphate (or glycerone phosphate) from glycolysis is used by the cytosolic enzyme glycerol-3-phosphate dehydrogenase [NAD(+)] to synthesize sn-glycerol 3-phosphate. Second, the mitochondrial outer membrane enzyme glycerol-3-phosphate acyltransferase esterifies an acyl-group to the sn-1 position of sn-glycerol 3-phosphate to form 1-acyl-sn-glycerol 3-phosphate (lysophosphatidic acid or LPA). Third, the enzyme 1-acyl-sn-glycerol-3-phosphate acyltransferase converts LPA into phosphatidic acid (PA or 1,2-diacyl-sn-glycerol 3-phosphate) by esterifying an acyl-group to the sn-2 position of the glycerol backbone. PA is then transferred to the inner mitochondrial membrane to continue cardiolipin synthesis. Fourth, magnesium-dependent phosphatidate cytidylyltransferase catalyzes the conversion of PA into CDP-diacylglycerol. Fifth, CDP-diacylglycerol--glycerol-3-phosphate 3-phosphatidyltransferase synthesizes phosphatidylglycerophosphate (PGP). Sixth, phosphatidylglycerophosphatase and protein-tyrosine phosphatase dephosphorylates PGP to form phosphatidylglycerol (PG). Last, cardiolipin synthase catalyzes the synthesis of cardiolipin by transferring a phosphatidyl group from a second CDP-diacylglycerol to PG. It requires a divalent metal cation cofactor.

## Proteins
Glycerol-3-phosphate acyltransferase 1, mitochondrial (Gpam, Q61586); Phosphatidylglycerophosphatase and protein-tyrosine phosphatase 1 (Ptpmt1, Q66GT5); CDP-diacylglycerol--glycerol-3-phosphate 3-phosphatidyltransferase, mitochondrial (Pgs1, Q8BHF7); Phosphatidate cytidylyltransferase 2 (Cds2, Q99L43); 1-acyl-sn-glycerol-3-phosphate acyltransferase epsilon (Agpat5, Q9D1E8); Cardiolipin synthase (CMP-forming) (Crls1, Q80ZM8); Glycerol-3-phosphate dehydrogenase [NAD(+)], cytoplasmic (Gpd1, P13707)

## Metabolites
CDP-DG(22:5(7Z,10Z,13Z,16Z,19Z)/18:2(9Z,12Z)); CDP-DG(22:5(7Z,10Z,13Z,16Z,19Z)/22:6(4Z,7Z,10Z,13Z,16Z,19Z)); CL(22:5(7Z,10Z,13Z,16Z,19Z)/18:2(9Z,12Z)/22:5(7Z,10Z,13Z,16Z,19Z)/22:6(4Z,7Z,10Z,13Z,16Z,19Z)); Clupanodonoyl-CoA; Coenzyme A; Cytidine monophosphate; Cytidine triphosphate; Dihydroxyacetone phosphate; Glycerol 3-phosphate; Hydrogen Ion; LPA(22:5(7Z,10Z,13Z,16Z,19Z)/0:0); Linoleoyl-CoA; NAD; NADH; PA(22:5(7Z,10Z,13Z,16Z,19Z)/18:2(9Z,12Z)); PG(22:5(7Z,10Z,13Z,16Z,19Z)/18:2(9Z,12Z)); PGP(22:5(7Z,10Z,13Z,16Z,19Z)/18:2(9Z,12Z)); Phosphate; Pyrophosphate; Water

## Reactions and transport
1. NADH + Dihydroxyacetone phosphate + Hydrogen Ion => NAD + Glycerol 3-phosphate; catalyst: Glycerol-3-phosphate dehydrogenase [NAD(+)], cytoplasmic (Gpd1)
2. Clupanodonoyl-CoA + Glycerol 3-phosphate => Coenzyme A + LPA(22:5(7Z,10Z,13Z,16Z,19Z)/0:0); catalyst: Glycerol-3-phosphate acyltransferase 1, mitochondrial (Gpam)
3. Linoleoyl-CoA + LPA(22:5(7Z,10Z,13Z,16Z,19Z)/0:0) => PA(22:5(7Z,10Z,13Z,16Z,19Z)/18:2(9Z,12Z)) + Coenzyme A; catalyst: 1-acyl-sn-glycerol-3-phosphate acyltransferase epsilon (Agpat5)
4. Transport: PA(22:5(7Z,10Z,13Z,16Z,19Z)/18:2(9Z,12Z)) [Mitochondrial Outer Membrane] => PA(22:5(7Z,10Z,13Z,16Z,19Z)/18:2(9Z,12Z)) [Mitochondrial Inner Membrane]
5. PA(22:5(7Z,10Z,13Z,16Z,19Z)/18:2(9Z,12Z)) + Cytidine triphosphate => CDP-DG(22:5(7Z,10Z,13Z,16Z,19Z)/18:2(9Z,12Z)) + Pyrophosphate; catalyst: Phosphatidate cytidylyltransferase 2 (Cds2); EC 2.7.7.41
6. CDP-DG(22:5(7Z,10Z,13Z,16Z,19Z)/18:2(9Z,12Z)) + Glycerol 3-phosphate => Cytidine monophosphate + PGP(22:5(7Z,10Z,13Z,16Z,19Z)/18:2(9Z,12Z)); catalyst: CDP-diacylglycerol--glycerol-3-phosphate 3-phosphatidyltransferase, mitochondrial (Pgs1); EC 2.7.8.5
7. Water + PGP(22:5(7Z,10Z,13Z,16Z,19Z)/18:2(9Z,12Z)) => Phosphate + PG(22:5(7Z,10Z,13Z,16Z,19Z)/18:2(9Z,12Z)); catalyst: Phosphatidylglycerophosphatase and protein-tyrosine phosphatase 1 (Ptpmt1)
8. CDP-DG(22:5(7Z,10Z,13Z,16Z,19Z)/22:6(4Z,7Z,10Z,13Z,16Z,19Z)) + PG(22:5(7Z,10Z,13Z,16Z,19Z)/18:2(9Z,12Z)) => Cytidine monophosphate + CL(22:5(7Z,10Z,13Z,16Z,19Z)/18:2(9Z,12Z)/22:5(7Z,10Z,13Z,16Z,19Z)/22:6(4Z,7Z,10Z,13Z,16Z,19Z)); catalyst: Cardiolipin synthase (CMP-forming) (Crls1)

## Linked pathways
Glycolysis via Dihydroxyacetone phosphate